One subsystem of 1236518.6 (emmamglass/ProbioticsAndWomensHealth), a genome-scale metabolic model of Prevotella scopos JCM 17725: 5 reactions and 5 genes.
The model file names no subsystems; reactions are grouped by the subsystem or pathway that their identifiers have in BiGG, VMH, KEGG or MetaCyc, so a group may be only a fragment of its pathway.
Identifiers like pmz:HMPREF0659_A5379 are KEGG genes, often of other species, which seem to stand in for this genome's matching genes.

1. Fructose-Bisphosphate Aldolase, Putative, EC 4.1.2.13
   Glyceraldehyde3-phosphate + Glycerone-phosphate <=> D-fructose-1,6-bisphosphate  (cytosol)
   Genes: pmz:HMPREF0659_A5379

2. Phosphofructokinase, EC 2.7.1.11
   D-fructose-6-phosphate + ATP <=> ADP + H+ + D-fructose-1,6-bisphosphate  (cytosol)
   Genes: pmz:HMPREF0659_A6485

3. Fructose-1,6-Bisphosphatase, Putative / D-Fructose-1,6-Bisphosphate 1-Phosphohydrolase, Putative / Fbpase, Putative, EC 3.1.3.11
   H2O + D-fructose-1,6-bisphosphate <=> Phosphate + D-fructose-6-phosphate  (cytosol)
   Genes: pmz:HMPREF0659_A6511

4. 5,10-methylenetetrahydromethanopterin:glycine hydroxymethyltransferase, EC 2.1.2.-, 2.1.2.1
   H4MPT + L-Serine <=> 5,10-Methylenetetrahydromethanopterin + H2O + Glycine  (cytosol)
   Genes: pmz:HMPREF0659_A5624

5. rxn07849, EC 1.2.99.5
   Formylmethanofuran + H2O <=> Methanofuran + Formate  (cytosol)
   Genes: aar:Acear_0784

Subsystem: Methane metabolism